Purine and Pyrimidine Biosynthesis in an organism or community that the file does not name
Subsystem of iIS312_Trypomastigote_20260219_7027 (ranaabarghout/kinGEMs), a genome-scale metabolic model of an organism or community that the file does not name. It holds 5 reactions and 7 genes.
The model file names no subsystems; reactions are grouped by the subsystem or pathway that their identifiers have in BiGG, VMH, KEGG or MetaCyc, so a group may be only a fragment of its pathway.

- ATP C10H12N5O13P3 + L-Glutamine + H2O + Xanthosine 5'-phosphate -> AMP C10H12N5O7P + L-Glutamate + GMP + 2 H+ + Diphosphate in the cytosol. GMP synthase (EC 6.3.5.2), encoded by TCDM_06857. Closed in the default model.
- Alpha-D-Ribose 5-phosphate + Uracil -> H2O + Pseudouridine 5 phosphate in the cytosol. YUMP synthetase, encoded by TCDM_03187 or TCDM_05356 or TCDM_07113 or TCDM_07812.
- L-Aspartate + GTP + IMP -> N6-(1,2-Dicarboxyethyl)-AMP + GDP + 2 H+ + Phosphate in the cytosol. Adenylosuccinate synthase (EC 6.3.4.4), encoded by TCDM_08690.
- N6-(1,2-Dicarboxyethyl)-AMP -> AMP C10H12N5O7P + Fumarate in the cytosol. Adenylsuccinate lyase (EC 4.3.2.2), encoded by TCDM_07701.
- (S)-2-[5-Amino-1-(5-phospho-D-ribosyl)imidazole-4-carboxamido]succinate -> 5-Amino-1-(5-Phospho-D-ribosyl)imidazole-4-carboxamide + Fumarate in the cytosol. Adenylosuccinate lyase (EC 4.3.2.2), encoded by TCDM_07701.

Genes: TCDM_06857, TCDM_03187, TCDM_05356, TCDM_07113, TCDM_07812, TCDM_08690, TCDM_07701